One subsystem of AGORA2 Providencia alcalifaciens DSM 30120, a genome-scale metabolic model of Providencia alcalifaciens DSM 30120, version 2.01: 231 reactions and 28 genes (part 2 of 2).
Reactions are grouped by the subsystem they have in other AGORA2 strains.

113. glycerol-3-phosphate dehydrogenase (demethylmenaquinone-8), EC 1.1.99.5
   2-Demethylmenaquinone 8 + Glycerol 3-phosphate → 2-Demethylmenaquinol 8 + Dihydroxyacetone phosphate  (cytoplasm)
   Genes: (520999.6.peg.1877 and 520999.6.peg.1878) or 520999.6.peg.2494
   MetaNetX MNXR69075

114. glycerol 3 phosphate dehydrogenase FAD irreversible
   FAD + Glycerol 3-phosphate → Dihydroxyacetone phosphate + FADH2  (cytoplasm)
   Genes: (520999.6.peg.1877 and 520999.6.peg.1878) or 520999.6.peg.2494

115. Phosphatidylglycerol synthase (n-C12:0), EC 2.7.8.5
   CDP-1,2-didodecanoylglycerol + Glycerol 3-phosphate → CMP + H+ + Phosphatidylglycerophosphate (didodecanoyl, n-C12:0)  (cytoplasm)
   Genes: 520999.6.peg.2791 or 520999.6.peg.575
   MetaNetX MNXR69692

116. phosphatidylglycerol phosphate phosphatase (n-C14:0), EC 3.1.3.27
   H2O + Phosphatidylglycerophosphate (didodecanoyl, n-C12:0) → Phosphatidylglycerol (didodecanoyl, n-C12:0) + phosphate  (cytoplasm)
   Genes: 520999.6.peg.197 or 520999.6.peg.2589
   MetaNetX MNXR69680

117. Phospholipase A1 (phosphatidylglycerol, n-C12:0), EC 3.1.1.32
   H2O + Phosphatidylglycerol (didodecanoyl, n-C12:0) → 2-Acyl-sn-glycero-3-phosphoglycerol (n-C12:0) + laurate + H+  (cytoplasm)
   Genes: 520999.6.peg.1102
   MetaNetX MNXR94249

118. Lysophospholipase L2 (2-acylglycerophosphoglycerol, n-C12:0), EC 3.1.1.5
   2-Acyl-sn-glycero-3-phosphoglycerol (n-C12:0) + H2O → laurate + Glycerophosphoglycerol + H+  (cytoplasm)
   Genes: 520999.6.peg.1100
   MetaNetX MNXR94221

119. Glycerophosphodiester phosphodiesterase (Glycerophosphoglycerol), EC 3.1.4.46
   Glycerophosphoglycerol + H2O → Glycerol 3-phosphate + Glycerol + H+  (cytoplasm)
   Genes: 520999.6.peg.1412 or 520999.6.peg.1875 or 520999.6.peg.398
   MetaNetX MNXR69183

120. Phosphatidylglycerol synthase (n-C14:0), EC 2.7.8.5
   CDP-1,2-ditetradecanoylglycerol + Glycerol 3-phosphate → CMP + H+ + Phosphatidylglycerophosphate (ditetradecanoyl, n-C14:0)  (cytoplasm)
   Genes: 520999.6.peg.2791 or 520999.6.peg.575
   MetaNetX MNXR69693

121. phosphatidylglycerol phosphate phosphatase (n-C14:0), EC 3.1.3.27
   H2O + Phosphatidylglycerophosphate (ditetradecanoyl, n-C14:0) → Phosphatidylglycerol (ditetradecanoyl, n-C14:0) + phosphate  (cytoplasm)
   Genes: 520999.6.peg.197 or 520999.6.peg.2589
   MetaNetX MNXR94243

122. Phospholipase A1 (phosphatidylglycerol, n-C14:0), EC 3.1.1.32
   H2O + Phosphatidylglycerol (ditetradecanoyl, n-C14:0) → 2-Acyl-sn-glycero-3-phosphoglycerol (n-C14:0) + H+ + tetradecanoate (n-C14:0)  (cytoplasm)
   Genes: 520999.6.peg.1102
   MetaNetX MNXR94250

123. Lysophospholipase L2 (2-acylglycerophosphoglycerol, n-C14:0), EC 3.1.1.5
   2-Acyl-sn-glycero-3-phosphoglycerol (n-C14:0) + H2O → Glycerophosphoglycerol + H+ + tetradecanoate (n-C14:0)  (cytoplasm)
   Genes: 520999.6.peg.1100
   MetaNetX MNXR94222

124. Phospholipase A2 (phosphatidylglycerol, n-C14:0), EC 3.1.1.4
   H2O + Phosphatidylglycerol (ditetradecanoyl, n-C14:0) → 1-Acyl-sn-glycero-3-phosphoglycerol (n-C14:0) + H+ + tetradecanoate (n-C14:0)  (cytoplasm)
   Genes: 520999.6.peg.1102
   MetaNetX MNXR94261

125. Lysophospholipase L1 (2-acylglycerophosphoglycerol, n-C14:0), EC 3.1.1.5
   1-Acyl-sn-glycero-3-phosphoglycerol (n-C14:0) + H2O → Glycerophosphoglycerol + H+ + tetradecanoate (n-C14:0)  (cytoplasm)
   Genes: 520999.6.peg.1100
   MetaNetX MNXR94198

126. Phosphatidylglycerol synthase (n-C14:1), EC 2.7.8.5
   CDP-1,2-ditetradec-7-enoylglycerol + Glycerol 3-phosphate → CMP + H+ + Phosphatidylglycerophosphate (ditetradec-7-enoyl, n-C14:1)  (cytoplasm)
   Genes: 520999.6.peg.2791 or 520999.6.peg.575
   MetaNetX MNXR69694

127. phosphatidylglycerol phosphate phosphatase (n-C14:1), EC 3.1.3.27
   H2O + Phosphatidylglycerophosphate (ditetradec-7-enoyl, n-C14:1) → Phosphatidylglycerol (ditetradec-7-enoyl, n-C14:1) + phosphate  (cytoplasm)
   Genes: 520999.6.peg.197 or 520999.6.peg.2589
   MetaNetX MNXR94244

128. Phospholipase A1 (phosphatidylglycerol, n-C14:1), EC 3.1.1.32
   H2O + Phosphatidylglycerol (ditetradec-7-enoyl, n-C14:1) → 2-Acyl-sn-glycero-3-phosphoglycerol (n-C14:1) + H+ + tetradecenoate (n-C14:1)  (cytoplasm)
   Genes: 520999.6.peg.1102
   MetaNetX MNXR94251

129. Lysophospholipase L2 (2-acylglycerophosphoglycerol, n-C14:1), EC 3.1.1.5
   2-Acyl-sn-glycero-3-phosphoglycerol (n-C14:1) + H2O → Glycerophosphoglycerol + H+ + tetradecenoate (n-C14:1)  (cytoplasm)
   Genes: 520999.6.peg.1100
   MetaNetX MNXR94223

130. Phospholipase A2 (phosphatidylglycerol, n-C14:1), EC 3.1.1.4
   H2O + Phosphatidylglycerol (ditetradec-7-enoyl, n-C14:1) → 1-Acyl-sn-glycero-3-phosphoglycerol (n-C14:1) + H+ + tetradecenoate (n-C14:1)  (cytoplasm)
   Genes: 520999.6.peg.1102
   MetaNetX MNXR94262

131. Lysophospholipase L1 (2-acylglycerophosphoglycerol, n-C14:1), EC 3.1.1.5
   1-Acyl-sn-glycero-3-phosphoglycerol (n-C14:1) + H2O → Glycerophosphoglycerol + H+ + tetradecenoate (n-C14:1)  (cytoplasm)
   Genes: 520999.6.peg.1100
   MetaNetX MNXR94199

132. Phosphatidylglycerol synthase (n-C16:0), EC 2.7.8.5
   CDP-1,2-dihexadecanoylglycerol + Glycerol 3-phosphate → CMP + H+ + Phosphatidylglycerophosphate (dihexadecanoyl, n-C16:0)  (cytoplasm)
   Genes: 520999.6.peg.2791 or 520999.6.peg.575
   MetaNetX MNXR69695

133. phosphatidylglycerol phosphate phosphatase (n-C16:0), EC 3.1.3.27
   H2O + Phosphatidylglycerophosphate (dihexadecanoyl, n-C16:0) → Phosphatidylglycerol (dihexadecanoyl, n-C16:0) + phosphate  (cytoplasm)
   Genes: 520999.6.peg.197 or 520999.6.peg.2589
   MetaNetX MNXR69683

134. Phospholipase A1 (phosphatidylglycerol, n-C16:0), EC 3.1.1.32
   H2O + Phosphatidylglycerol (dihexadecanoyl, n-C16:0) → 2-Acyl-sn-glycero-3-phosphoglycerol (n-C16:0) + H+ + Hexadecanoate (n-C16:0)  (cytoplasm)
   Genes: 520999.6.peg.1102
   MetaNetX MNXR94252

135. Lysophospholipase L2 (2-acylglycerophosphoglycerol, n-C16:0), EC 3.1.1.5
   2-Acyl-sn-glycero-3-phosphoglycerol (n-C16:0) + H2O → Glycerophosphoglycerol + H+ + Hexadecanoate (n-C16:0)  (cytoplasm)
   Genes: 520999.6.peg.1100
   MetaNetX MNXR94224

136. Phospholipase A2 (phosphatidylglycerol, n-C16:0), EC 3.1.1.4
   H2O + Phosphatidylglycerol (dihexadecanoyl, n-C16:0) → 1-Acyl-sn-glycero-3-phosphoglycerol (n-C16:0) + H+ + Hexadecanoate (n-C16:0)  (cytoplasm)
   Genes: 520999.6.peg.1102
   MetaNetX MNXR94263

137. Lysophospholipase L1 (2-acylglycerophosphoglycerol, n-C16:0), EC 3.1.1.5
   1-Acyl-sn-glycero-3-phosphoglycerol (n-C16:0) + H2O → Glycerophosphoglycerol + H+ + Hexadecanoate (n-C16:0)  (cytoplasm)
   Genes: 520999.6.peg.1100
   MetaNetX MNXR94200

138. Phosphatidylglycerol synthase (n-C16:1), EC 2.7.8.5
   CDP-1,2-dihexadec-9-enoylglycerol + Glycerol 3-phosphate → CMP + H+ + Phosphatidylglycerophosphate (dihexadec-9-enoyl, n-C16:1)  (cytoplasm)
   Genes: 520999.6.peg.2791 or 520999.6.peg.575
   MetaNetX MNXR69697

139. phosphatidylglycerol phosphate phosphatase (n-C16:1), EC 3.1.3.27
   H2O + Phosphatidylglycerophosphate (dihexadec-9-enoyl, n-C16:1) → Phosphatidylglycerol (dihexadec-9-enoyl, n-C16:1) + phosphate  (cytoplasm)
   Genes: 520999.6.peg.197 or 520999.6.peg.2589
   MetaNetX MNXR69685

140. Phospholipase A1 (phosphatidylglycerol, n-C16:1), EC 3.1.1.32
   H2O + Phosphatidylglycerol (dihexadec-9-enoyl, n-C16:1) → 2-Acyl-sn-glycero-3-phosphoglycerol (n-C16:1) + H+ + Hexadecenoate (n-C16:1)  (cytoplasm)
   Genes: 520999.6.peg.1102
   MetaNetX MNXR94253

141. Lysophospholipase L2 (2-acylglycerophosphoglycerol, n-C16:1), EC 3.1.1.5
   2-Acyl-sn-glycero-3-phosphoglycerol (n-C16:1) + H2O → Glycerophosphoglycerol + H+ + Hexadecenoate (n-C16:1)  (cytoplasm)
   Genes: 520999.6.peg.1100
   MetaNetX MNXR94225

142. Phospholipase A2 (phosphatidylglycerol, n-C16:1), EC 3.1.1.4
   H2O + Phosphatidylglycerol (dihexadec-9-enoyl, n-C16:1) → 1-Acyl-sn-glycero-3-phosphoglycerol (n-C16:1) + H+ + Hexadecenoate (n-C16:1)  (cytoplasm)
   Genes: 520999.6.peg.1102
   MetaNetX MNXR94264

143. Lysophospholipase L1 (2-acylglycerophosphoglycerol, n-C16:1), EC 3.1.1.5
   1-Acyl-sn-glycero-3-phosphoglycerol (n-C16:1) + H2O → Glycerophosphoglycerol + H+ + Hexadecenoate (n-C16:1)  (cytoplasm)
   Genes: 520999.6.peg.1100
   MetaNetX MNXR94201

144. Phosphatidylglycerol synthase (n-C18:0), EC 2.7.8.5
   CDP-1,2-dioctadecanoylglycerol + Glycerol 3-phosphate → CMP + H+ + Phosphatidylglycerophosphate (dioctadecanoyl, n-C18:0)  (cytoplasm)
   Genes: 520999.6.peg.2791 or 520999.6.peg.575
   MetaNetX MNXR69698

145. phosphatidylglycerol phosphate phosphatase (n-C18:0), EC 3.1.3.27
   H2O + Phosphatidylglycerophosphate (dioctadecanoyl, n-C18:0) → Phosphatidylglycerol (dioctadecanoyl, n-C18:0) + phosphate  (cytoplasm)
   Genes: 520999.6.peg.197 or 520999.6.peg.2589
   MetaNetX MNXR69686

146. Phospholipase A1 (phosphatidylglycerol, n-C18:0), EC 3.1.1.32
   H2O + Phosphatidylglycerol (dioctadecanoyl, n-C18:0) → 2-Acyl-sn-glycero-3-phosphoglycerol (n-C18:0) + H+ + octadecanoate (n-C18:0)  (cytoplasm)
   Genes: 520999.6.peg.1102
   MetaNetX MNXR94254

147. Lysophospholipase L2 (2-acylglycerophosphoglycerol, n-C18:0), EC 3.1.1.5
   2-Acyl-sn-glycero-3-phosphoglycerol (n-C18:0) + H2O → Glycerophosphoglycerol + H+ + octadecanoate (n-C18:0)  (cytoplasm)
   Genes: 520999.6.peg.1100
   MetaNetX MNXR94226

148. Phospholipase A1 (phosphatidylethanolamine, n-C18:0), reversed, EC 3.1.1.32
   2-Acyl-sn-glycero-3-phosphoethanolamine (n-C18:0) + H+ + octadecanoate (n-C18:0) → H2O + phosphatidylethanolamine (dioctadecanoyl, n-C18:0)  (cytoplasm)
   Genes: 520999.6.peg.1102
   MetaNetX MNXR69733

149. Phospholipase A2 (phosphatidylethanolamine, n-C18:0), EC 3.1.1.4
   H2O + phosphatidylethanolamine (dioctadecanoyl, n-C18:0) → 1-Acyl-sn-glycero-3-phosphoethanolamine (n-C18:0) + H+ + octadecanoate (n-C18:0)  (cytoplasm)
   Genes: 520999.6.peg.1102
   MetaNetX MNXR80405

150. Lysophospholipase L1 (2-acylglycerophosphoethanolamine, n-C18:0), EC 3.1.1.5
   1-Acyl-sn-glycero-3-phosphoethanolamine (n-C18:0) + H2O → sn-Glycero-3-phosphoethanolamine + H+ + octadecanoate (n-C18:0)  (cytoplasm)
   Genes: 520999.6.peg.1100
   MetaNetX MNXR80382

151. Glycerophosphodiester phosphodiesterase (Glycerophosphoethanolamine), EC 3.1.4.46
   sn-Glycero-3-phosphoethanolamine + H2O → Ethanolamine + Glycerol 3-phosphate + H+  (cytoplasm)
   Genes: 520999.6.peg.1412 or 520999.6.peg.1875 or 520999.6.peg.398
   MetaNetX MNXR2803

152. Phosphatidylglycerol synthase (n-C18:1), EC 2.7.8.5
   CDP-1,2-dioctadec-11-enoylglycerol + Glycerol 3-phosphate → CMP + H+ + Phosphatidylglycerophosphate (dioctadec-11-enoyl, n-C18:1)  (cytoplasm)
   Genes: 520999.6.peg.2791 or 520999.6.peg.575
   MetaNetX MNXR69699

153. phosphatidylglycerol phosphate phosphatase (n-C18:1), EC 3.1.3.27
   H2O + Phosphatidylglycerophosphate (dioctadec-11-enoyl, n-C18:1) → Phosphatidylglycerol (dioctadec-11-enoyl, n-C18:1) + phosphate  (cytoplasm)
   Genes: 520999.6.peg.197 or 520999.6.peg.2589
   MetaNetX MNXR69687

154. Phospholipase A1 (phosphatidylglycerol, n-C18:1), EC 3.1.1.32
   H2O + Phosphatidylglycerol (dioctadec-11-enoyl, n-C18:1) → 2-Acyl-sn-glycero-3-phosphoglycerol (n-C18:1) + H+ + octadecenoate (n-C18:1)  (cytoplasm)
   Genes: 520999.6.peg.1102
   MetaNetX MNXR94255

155. Lysophospholipase L2 (2-acylglycerophosphoglycerol, n-C18:1), EC 3.1.1.5
   2-Acyl-sn-glycero-3-phosphoglycerol (n-C18:1) + H2O → Glycerophosphoglycerol + H+ + octadecenoate (n-C18:1)  (cytoplasm)
   Genes: 520999.6.peg.1100
   MetaNetX MNXR94227

156. Phospholipase A2 (phosphatidylglycerol, n-C18:1), EC 3.1.1.4
   H2O + Phosphatidylglycerol (dioctadec-11-enoyl, n-C18:1) → 1-Acyl-sn-glycero-3-phosphoglycerol (n-C18:1) + H+ + octadecenoate (n-C18:1)  (cytoplasm)
   Genes: 520999.6.peg.1102
   MetaNetX MNXR69763

157. Lysophospholipase L1 (2-acylglycerophosphoglycerol, n-C18:1), EC 3.1.1.5
   1-Acyl-sn-glycero-3-phosphoglycerol (n-C18:1) + H2O → Glycerophosphoglycerol + H+ + octadecenoate (n-C18:1)  (cytoplasm)
   Genes: 520999.6.peg.1100
   MetaNetX MNXR69346

158. Phospholipase A2 (phosphatidylglycerol, n-C18:0), EC 3.1.1.4
   H2O + Phosphatidylglycerol (dioctadecanoyl, n-C18:0) → 1-Acyl-sn-glycero-3-phosphoglycerol (n-C18:0) + H+ + octadecanoate (n-C18:0)  (cytoplasm)
   Genes: 520999.6.peg.1102
   MetaNetX MNXR94265

159. Lysophospholipase L1 (2-acylglycerophosphoglycerol, n-C18:0), EC 3.1.1.5
   1-Acyl-sn-glycero-3-phosphoglycerol (n-C18:0) + H2O → Glycerophosphoglycerol + H+ + octadecanoate (n-C18:0)  (cytoplasm)
   Genes: 520999.6.peg.1100
   MetaNetX MNXR94202

160. Phospholipase A2 (phosphatidylglycerol, n-C12:0), EC 3.1.1.4
   H2O + Phosphatidylglycerol (didodecanoyl, n-C12:0) → 1-Acyl-sn-glycero-3-phosphoglycerol (n-C12:0) + laurate + H+  (cytoplasm)
   Genes: 520999.6.peg.1102
   MetaNetX MNXR94260

161. Lysophospholipase L1 (2-acylglycerophosphoglycerol, n-C12:0), EC 3.1.1.5
   1-Acyl-sn-glycero-3-phosphoglycerol (n-C12:0) + H2O → laurate + Glycerophosphoglycerol + H+  (cytoplasm)
   Genes: 520999.6.peg.1100
   MetaNetX MNXR94197

162. anteisopentadecanoyl-CDPdiacylglycerol-serine O-phosphatidyltransferase, EC 2.7.8.8
   CDP-1,2-dianteisopentadecanoylglycerol (12-methyl-tetradecanoyl, anteiso-C15) + L-serine → CMP + H+ + Phosphatidylserine (12-methyl-tetradecanoyl, anteiso-C15)  (cytoplasm)
   Genes: 520999.6.peg.3681
   MetaNetX MNXR28687

163. anteisopentadecanoyl-phosphatidylserine decarboxylase, EC 4.1.1.65
   H+ + Phosphatidylserine (12-methyl-tetradecanoyl, anteiso-C15) → CO2 + Phosphatidylethanolamine (12-methyl-tetradecanoyl, anteiso-C15)  (cytoplasm)
   Genes: 520999.6.peg.1095
   MetaNetX MNXR28693

164. Phospholipase A2 (phosphatidate, n-C18:1), EC 3.1.1.4
   H2O + 1,2-dioctadec-11-enoyl-sn-glycerol 3-phosphate → 1-octadec-11-enoyl-sn-glycerol 3-phosphate + H+ + octadecenoate (n-C18:1)  (cytoplasm)
   Genes: 520999.6.peg.1102
   MetaNetX MNXR69749

165. Lysophospholipase L1 (2-acylglycerophosphotidate, n-C18:1), EC 3.1.1.5
   1-octadec-11-enoyl-sn-glycerol 3-phosphate + H2O → Glycerol 3-phosphate + H+ + octadecenoate (n-C18:1)  (cytoplasm)
   Genes: 520999.6.peg.1100
   MetaNetX MNXR69337

166. Phosphatidylserine syntase (n-C18:1), EC 2.7.8.8
   CDP-1,2-dioctadec-11-enoylglycerol + L-serine → CMP + H+ + phosphatidylserine (dioctadec-11-enoyl, n-C18:1)  (cytoplasm)
   Genes: 520999.6.peg.3681
   MetaNetX MNXR69818

167. Phosphatidylserine decarboxylase (n-C18:1), EC 4.1.1.65
   H+ + phosphatidylserine (dioctadec-11-enoyl, n-C18:1) → CO2 + phosphatidylethanolamine (dioctadec-11-enoyl, n-C18:1)  (cytoplasm)
   Genes: 520999.6.peg.1095
   MetaNetX MNXR69807

168. Phospholipase A1 (phosphatidylethanolamine, n-C18:1), EC 3.1.1.32
   H2O + phosphatidylethanolamine (dioctadec-11-enoyl, n-C18:1) → 2-Acyl-sn-glycero-3-phosphoethanolamine (n-C18:1) + H+ + octadecenoate (n-C18:1)  (cytoplasm)
   Genes: 520999.6.peg.1102
   MetaNetX MNXR94248

169. Lysophospholipase L2 (2-acylglycerophosphoethanolamine, n-C18:1), EC 3.1.1.5
   2-Acyl-sn-glycero-3-phosphoethanolamine (n-C18:1) + H2O → sn-Glycero-3-phosphoethanolamine + H+ + octadecenoate (n-C18:1)  (cytoplasm)
   Genes: 520999.6.peg.1100
   MetaNetX MNXR94220

170. Phospholipase A2 (phosphatidylethanolamine, n-C18:1), EC 3.1.1.4
   H2O + phosphatidylethanolamine (dioctadec-11-enoyl, n-C18:1) → 1-Acyl-sn-glycero-3-phosphoethanolamine (n-C18:1) + H+ + octadecenoate (n-C18:1)  (cytoplasm)
   Genes: 520999.6.peg.1102
   MetaNetX MNXR80406

171. Lysophospholipase L1 (2-acylglycerophosphoethanolamine, n-C18:1), EC 3.1.1.5
   1-Acyl-sn-glycero-3-phosphoethanolamine (n-C18:1) + H2O → sn-Glycero-3-phosphoethanolamine + H+ + octadecenoate (n-C18:1)  (cytoplasm)
   Genes: 520999.6.peg.1100
   MetaNetX MNXR80383

172. Phospholipase A2 (phosphatidate, n-C18:0), EC 3.1.1.4
   H2O + 1,2-dioctadecanoyl-sn-glycerol 3-phosphate → 1-octadecanoyl-sn-glycerol 3-phosphate + H+ + octadecanoate (n-C18:0)  (cytoplasm)
   Genes: 520999.6.peg.1102
   MetaNetX MNXR83924

173. 1-octadecanoyl-sn-glycerol 3-phosphate O-acyltransferase (n-C18:0), EC 2.3.1.51
   1-octadecanoyl-sn-glycerol 3-phosphate + Octadecanoyl-ACP (n-C18:0ACP) → acyl carrier protein + 1,2-dioctadecanoyl-sn-glycerol 3-phosphate  (cytoplasm)
   Genes: 520999.6.peg.2052 or 520999.6.peg.3316
   MetaNetX MNXR81586

174. Lysophospholipase L1 (2-acylglycerophosphotidate, n-C18:0), EC 3.1.1.5
   1-octadecanoyl-sn-glycerol 3-phosphate + H2O → Glycerol 3-phosphate + H+ + octadecanoate (n-C18:0)  (cytoplasm)
   Genes: 520999.6.peg.1100
   MetaNetX MNXR69336

175. Phosphatidylserine syntase (n-C18:0), EC 2.7.8.8
   CDP-1,2-dioctadecanoylglycerol + L-serine → CMP + H+ + phosphatidylserine (dioctadecanoyl, n-C18:0)  (cytoplasm)
   Genes: 520999.6.peg.3681
   MetaNetX MNXR69817

176. Phosphatidylserine decarboxylase (n-C18:0), EC 4.1.1.65
   H+ + phosphatidylserine (dioctadecanoyl, n-C18:0) → CO2 + phosphatidylethanolamine (dioctadecanoyl, n-C18:0)  (cytoplasm)
   Genes: 520999.6.peg.1095
   MetaNetX MNXR69806

177. Phospholipase A2 (phosphatidate, n-C16:1), EC 3.1.1.4
   H2O + 1,2-dihexadec-9-enoyl-sn-glycerol 3-phosphate → 1-hexadec-9-enoyl-sn-glycerol 3-phosphate + H+ + Hexadecenoate (n-C16:1)  (cytoplasm)
   Genes: 520999.6.peg.1102
   MetaNetX MNXR80403

178. Lysophospholipase L1 (2-acylglycerophosphotidate, n-C16:1), EC 3.1.1.5
   1-hexadec-9-enoyl-sn-glycerol 3-phosphate + H2O → Glycerol 3-phosphate + H+ + Hexadecenoate (n-C16:1)  (cytoplasm)
   Genes: 520999.6.peg.1100
   MetaNetX MNXR80380

179. Phosphatidylserine syntase (n-C16:1), EC 2.7.8.8
   CDP-1,2-dihexadec-9-enoylglycerol + L-serine → CMP + H+ + phosphatidylserine (dihexadec-9-enoyl, n-C16:1)  (cytoplasm)
   Genes: 520999.6.peg.3681
   MetaNetX MNXR69816

180. Phosphatidylserine decarboxylase (n-C16:1), EC 4.1.1.65
   H+ + phosphatidylserine (dihexadec-9-enoyl, n-C16:1) → CO2 + phosphatidylethanolamine (dihexadec-9enoyl, n-C16:1)  (cytoplasm)
   Genes: 520999.6.peg.1095
   MetaNetX MNXR84036

181. Phospholipase A1 (phosphatidylethanolamine, n-C16:1), EC 3.1.1.32
   H2O + phosphatidylethanolamine (dihexadec-9enoyl, n-C16:1) → 2-Acyl-sn-glycero-3-phosphoethanolamine (n-C16:1) + H+ + Hexadecenoate (n-C16:1)  (cytoplasm)
   Genes: 520999.6.peg.1102
   MetaNetX MNXR94247

182. Lysophospholipase L2 (2-acylglycerophosphoethanolamine, n-C16:1), EC 3.1.1.5
   2-Acyl-sn-glycero-3-phosphoethanolamine (n-C16:1) + H2O → sn-Glycero-3-phosphoethanolamine + H+ + Hexadecenoate (n-C16:1)  (cytoplasm)
   Genes: 520999.6.peg.1100
   MetaNetX MNXR94219

183. Phospholipase A2 (phosphatidylethanolamine, n-C16:1), EC 3.1.1.4
   H2O + phosphatidylethanolamine (dihexadec-9enoyl, n-C16:1) → 1-Acyl-sn-glycero-3-phosphoethanolamine (n-C16:1) + H+ + Hexadecenoate (n-C16:1)  (cytoplasm)
   Genes: 520999.6.peg.1102
   MetaNetX MNXR94259

184. Lysophospholipase L1 (2-acylglycerophosphoethanolamine, n-C16:1), EC 3.1.1.5
   1-Acyl-sn-glycero-3-phosphoethanolamine (n-C16:1) + H2O → sn-Glycero-3-phosphoethanolamine + H+ + Hexadecenoate (n-C16:1)  (cytoplasm)
   Genes: 520999.6.peg.1100
   MetaNetX MNXR94196

185. Phospholipase A2 (phosphatidate, n-C16:0), EC 3.1.1.4
   H2O + 1,2-dihexadecanoyl-sn-glycerol 3-phosphate → 1-hexadecanoyl-sn-glycerol 3-phosphate + H+ + Hexadecanoate (n-C16:0)  (cytoplasm)
   Genes: 520999.6.peg.1102
   MetaNetX MNXR83923

186. 1-hexadecanoyl-sn-glycerol 3-phosphate O-acyltransferase (n-C16:0), EC 2.3.1.51
   1-hexadecanoyl-sn-glycerol 3-phosphate + Palmitoyl-ACP (n-C16:0ACP) → acyl carrier protein + 1,2-dihexadecanoyl-sn-glycerol 3-phosphate  (cytoplasm)
   Genes: 520999.6.peg.2052 or 520999.6.peg.3316
   MetaNetX MNXR81583

187. Lysophospholipase L1 (2-acylglycerophosphotidate, n-C16:0), EC 3.1.1.5
   1-hexadecanoyl-sn-glycerol 3-phosphate + H2O → Glycerol 3-phosphate + H+ + Hexadecanoate (n-C16:0)  (cytoplasm)
   Genes: 520999.6.peg.1100
   MetaNetX MNXR69334

188. Phosphatidylserine syntase (n-C16:0), EC 2.7.8.8
   CDP-1,2-dihexadecanoylglycerol + L-serine → CMP + H+ + phosphatidylserine (dihexadecanoyl, n-C16:0)  (cytoplasm)
   Genes: 520999.6.peg.3681
   MetaNetX MNXR69815

189. Phosphatidylserine decarboxylase (n-C16:0), EC 4.1.1.65
   H+ + phosphatidylserine (dihexadecanoyl, n-C16:0) → CO2 + phosphatidylethanolamine (dihexadecanoyl, n-C16:0)  (cytoplasm)
   Genes: 520999.6.peg.1095
   MetaNetX MNXR69804

190. Phospholipase A1 (phosphatidylethanolamine, n-C16:0), EC 3.1.1.32
   H2O + phosphatidylethanolamine (dihexadecanoyl, n-C16:0) → 2-Acyl-sn-glycero-3-phosphoethanolamine (n-C16:0) + H+ + Hexadecanoate (n-C16:0)  (cytoplasm)
   Genes: 520999.6.peg.1102
   MetaNetX MNXR69731

191. Lysophospholipase L2 (2-acylglycerophosphoethanolamine, n-C16:0), EC 3.1.1.5
   2-Acyl-sn-glycero-3-phosphoethanolamine (n-C16:0) + H2O → sn-Glycero-3-phosphoethanolamine + H+ + Hexadecanoate (n-C16:0)  (cytoplasm)
   Genes: 520999.6.peg.1100
   MetaNetX MNXR69370

192. Phospholipase A2 (phosphatidylethanolamine, n-C16:0), EC 3.1.1.4
   H2O + phosphatidylethanolamine (dihexadecanoyl, n-C16:0) → 1-Acyl-sn-glycero-3-phosphoethanolamine (n-C16:0) + H+ + Hexadecanoate (n-C16:0)  (cytoplasm)
   Genes: 520999.6.peg.1102
   MetaNetX MNXR94258

193. Lysophospholipase L1 (2-acylglycerophosphoethanolamine, n-C16:0), EC 3.1.1.5
   1-Acyl-sn-glycero-3-phosphoethanolamine (n-C16:0) + H2O → sn-Glycero-3-phosphoethanolamine + H+ + Hexadecanoate (n-C16:0)  (cytoplasm)
   Genes: 520999.6.peg.1100
   MetaNetX MNXR3279

194. Phospholipase A2 (phosphatidate, n-C14:1), EC 3.1.1.4
   H2O + 1,2-ditetradec-7-enoyl-sn-glycerol 3-phosphate → 1-tetradec-7-enoyl-sn-glycerol 3-phosphate + H+ + tetradecenoate (n-C14:1)  (cytoplasm)
   Genes: 520999.6.peg.1102
   MetaNetX MNXR69745

195. Lysophospholipase L1 (2-acylglycerophosphotidate, n-C14:1), EC 3.1.1.5
   1-tetradec-7-enoyl-sn-glycerol 3-phosphate + H2O → Glycerol 3-phosphate + H+ + tetradecenoate (n-C14:1)  (cytoplasm)
   Genes: 520999.6.peg.1100
   MetaNetX MNXR69333

196. Phosphatidylserine syntase (n-C14:1), EC 2.7.8.8
   CDP-1,2-ditetradec-7-enoylglycerol + L-serine → CMP + H+ + phosphatidylserine (ditetradec-7-enoyl, n-C14:1)  (cytoplasm)
   Genes: 520999.6.peg.3681
   MetaNetX MNXR69814

197. Phosphatidylserine decarboxylase (n-C14:1), EC 4.1.1.65
   H+ + phosphatidylserine (ditetradec-7-enoyl, n-C14:1) → CO2 + phosphatidylethanolamine (ditetradec-7-enoyl, n-C14:1)  (cytoplasm)
   Genes: 520999.6.peg.1095
   MetaNetX MNXR94266

198. Phospholipase A1 (phosphatidylethanolamine, n-C14:1), EC 3.1.1.32
   H2O + phosphatidylethanolamine (ditetradec-7-enoyl, n-C14:1) → 2-Acyl-sn-glycero-3-phosphoethanolamine (n-C14:1) + H+ + tetradecenoate (n-C14:1)  (cytoplasm)
   Genes: 520999.6.peg.1102
   MetaNetX MNXR94246

199. Lysophospholipase L2 (2-acylglycerophosphoethanolamine, n-C14:1), EC 3.1.1.5
   2-Acyl-sn-glycero-3-phosphoethanolamine (n-C14:1) + H2O → sn-Glycero-3-phosphoethanolamine + H+ + tetradecenoate (n-C14:1)  (cytoplasm)
   Genes: 520999.6.peg.1100
   MetaNetX MNXR94218

200. Phospholipase A2 (phosphatidylethanolamine, n-C14:1), EC 3.1.1.4
   H2O + phosphatidylethanolamine (ditetradec-7-enoyl, n-C14:1) → 1-Acyl-sn-glycero-3-phosphoethanolamine (n-C14:1) + H+ + tetradecenoate (n-C14:1)  (cytoplasm)
   Genes: 520999.6.peg.1102
   MetaNetX MNXR94257

201. Lysophospholipase L1 (2-acylglycerophosphoethanolamine, n-C14:1), EC 3.1.1.5
   1-Acyl-sn-glycero-3-phosphoethanolamine (n-C14:1) + H2O → sn-Glycero-3-phosphoethanolamine + H+ + tetradecenoate (n-C14:1)  (cytoplasm)
   Genes: 520999.6.peg.1100
   MetaNetX MNXR94195

202. Phospholipase A2 (phosphatidate, n-C12:0), EC 3.1.1.4
   H2O + 1,2-didodecanoyl-sn-glycerol 3-phosphate → 1-acyl-sn-glycerol 3-phosphate(2-) + laurate + H+  (cytoplasm)
   Genes: 520999.6.peg.1102
   MetaNetX MNXR69743

203. Lysophospholipase L1 (2-acylglycerophosphotidate, n-C12:0), EC 3.1.1.5
   1-acyl-sn-glycerol 3-phosphate(2-) + H2O → laurate + Glycerol 3-phosphate + H+  (cytoplasm)
   Genes: 520999.6.peg.1100
   MetaNetX MNXR3269

204. Phosphatidylserine syntase (n-C12:0), EC 2.7.8.8
   CDP-1,2-didodecanoylglycerol + L-serine → CMP + H+ + phosphatidylserine (didodecanoyl, n-C12:0)  (cytoplasm)
   Genes: 520999.6.peg.3681
   MetaNetX MNXR69812

205. Phosphatidylserine decarboxylase (n-C12:0), EC 4.1.1.65
   H+ + phosphatidylserine (didodecanoyl, n-C12:0) → CO2 + phosphatidylethanolamine (didodecanoyl, n-C12:0)  (cytoplasm)
   Genes: 520999.6.peg.1095
   MetaNetX MNXR84034

206. Phospholipase A1 (phosphatidylethanolamine, n-C12:0), EC 3.1.1.32
   H2O + phosphatidylethanolamine (didodecanoyl, n-C12:0) → 2-Acyl-sn-glycero-3-phosphoethanolamine (n-C12:0) + laurate + H+  (cytoplasm)
   Genes: 520999.6.peg.1102
   MetaNetX MNXR94245

207. Lysophospholipase L2 (2-acylglycerophosphoethanolamine, n-C12:0), EC 3.1.1.5
   2-Acyl-sn-glycero-3-phosphoethanolamine (n-C12:0) + H2O → laurate + sn-Glycero-3-phosphoethanolamine + H+  (cytoplasm)
   Genes: 520999.6.peg.1100
   MetaNetX MNXR94217

208. Phospholipase A2 (phosphatidylethanolamine, n-C12:0), EC 3.1.1.4
   H2O + phosphatidylethanolamine (didodecanoyl, n-C12:0) → 1-Acyl-sn-glycero-3-phosphoethanolamine (n-C12:0) + laurate + H+  (cytoplasm)
   Genes: 520999.6.peg.1102
   MetaNetX MNXR94256

209. Lysophospholipase L1 (2-acylglycerophosphoethanolamine, n-C12:0), EC 3.1.1.5
   1-Acyl-sn-glycero-3-phosphoethanolamine (n-C12:0) + H2O → laurate + sn-Glycero-3-phosphoethanolamine + H+  (cytoplasm)
   Genes: 520999.6.peg.1100
   MetaNetX MNXR94194

210. Phosphatidylserine syntase (n-C14:0), EC 2.7.8.8
   CDP-1,2-ditetradecanoylglycerol + L-serine → CMP + H+ + phosphatidylserine (ditetradecanoyl, n-C14:0)  (cytoplasm)
   Genes: 520999.6.peg.3681
   MetaNetX MNXR69813

211. Phosphatidylserine decarboxylase (n-C14:0), EC 4.1.1.65
   H+ + phosphatidylserine (ditetradecanoyl, n-C14:0) → CO2 + phosphatidylethanolamine (ditetradecanoyl, n-C14:0)  (cytoplasm)
   Genes: 520999.6.peg.1095
   MetaNetX MNXR69802

212. Phospholipase A1 (phosphatidylethanolamine, n-C14:0), EC 3.1.1.32
   H2O + phosphatidylethanolamine (ditetradecanoyl, n-C14:0) → 2-Acyl-sn-glycero-3-phosphoethanolamine (n-C14:0) + H+ + tetradecanoate (n-C14:0)  (cytoplasm)
   Genes: 520999.6.peg.1102
   MetaNetX MNXR4313

213. Lysophospholipase L2 (2-acylglycerophosphoethanolamine, n-C14:0), EC 3.1.1.5
   2-Acyl-sn-glycero-3-phosphoethanolamine (n-C14:0) + H2O → sn-Glycero-3-phosphoethanolamine + H+ + tetradecanoate (n-C14:0)  (cytoplasm)
   Genes: 520999.6.peg.1100
   MetaNetX MNXR3312

214. Phospholipase A2 (phosphatidylethanolamine, n-C14:0), EC 3.1.1.4
   H2O + phosphatidylethanolamine (ditetradecanoyl, n-C14:0) → 1-Acyl-sn-glycero-3-phosphoethanolamine (n-C14:0) + H+ + tetradecanoate (n-C14:0)  (cytoplasm)
   Genes: 520999.6.peg.1102
   MetaNetX MNXR4335

215. Lysophospholipase L1 (2-acylglycerophosphoethanolamine, n-C14:0), EC 3.1.1.5
   1-Acyl-sn-glycero-3-phosphoethanolamine (n-C14:0) + H2O → sn-Glycero-3-phosphoethanolamine + H+ + tetradecanoate (n-C14:0)  (cytoplasm)
   Genes: 520999.6.peg.1100
   MetaNetX MNXR3277

216. 6-carboxyhexanoate-CoA ligase, EC 6.2.1.14
   ATP + CoA + Pimelate → AMP + Pimeloyl-CoA + Diphosphate  (cytoplasm)
   MetaNetX MNXR1141

217. diacylglycerol kinase (n-C12:0), EC 2.7.1.107
   1,2-Diacyl-sn-glycerol (didodecanoyl, n-C12:0) + ATP → ADP + H+ + 1,2-didodecanoyl-sn-glycerol 3-phosphate  (cytoplasm)
   Genes: 520999.6.peg.1466
   MetaNetX MNXR94179

218. diacylglycerol kinase (n-C14:0), EC 2.7.1.107
   1,2-Diacyl-sn-glycerol (ditetradecanoyl, n-C14:0) + ATP → ADP + H+ + 1,2-ditetradecanoyl-sn-glycerol 3-phosphate  (cytoplasm)
   Genes: 520999.6.peg.1466
   MetaNetX MNXR94180

219. diacylglycerol kinase (n-C14:1), EC 2.7.1.107
   1,2-Diacyl-sn-glycerol (ditetradec-7-enoyl, n-C14:1) + ATP → ADP + H+ + 1,2-ditetradec-7-enoyl-sn-glycerol 3-phosphate  (cytoplasm)
   Genes: 520999.6.peg.1466
   MetaNetX MNXR94181

220. diacylglycerol kinase (n-C16:0), EC 2.7.1.107
   1,2-Diacyl-sn-glycerol (dihexadecanoyl, n-C16:0) + ATP → ADP + H+ + 1,2-dihexadecanoyl-sn-glycerol 3-phosphate  (cytoplasm)
   Genes: 520999.6.peg.1466
   MetaNetX MNXR82117

221. diacylglycerol kinase (n-C16:1), EC 2.7.1.107
   1,2-Diacyl-sn-glycerol (dihexadec-9-enoyl, n-C16:1) + ATP → ADP + H+ + 1,2-dihexadec-9-enoyl-sn-glycerol 3-phosphate  (cytoplasm)
   Genes: 520999.6.peg.1466
   MetaNetX MNXR94182

222. diacylglycerol kinase (n-C18:0), EC 2.7.1.107
   1,2-Diacyl-sn-glycerol (dioctadecanoyl, n-C18:0) + ATP → ADP + H+ + 1,2-dioctadecanoyl-sn-glycerol 3-phosphate  (cytoplasm)
   Genes: 520999.6.peg.1466
   MetaNetX MNXR94183

223. diacylglycerol kinase (n-C18:1), EC 2.7.1.107
   1,2-Diacyl-sn-glycerol (dioctadec-11-enoyl, n-C18:1) + ATP → ADP + H+ + 1,2-dioctadec-11-enoyl-sn-glycerol 3-phosphate  (cytoplasm)
   Genes: 520999.6.peg.1466
   MetaNetX MNXR94184

224. Glycerophosphodiester Phosphodiesterase (Glycerophosphocholine), EC 3.1.4.2, 3.1.4.46
   sn-Glycero-3-phosphocholine + H2O → Choline + Glycerol 3-phosphate + H+  (cytoplasm)
   Genes: 520999.6.peg.1412 or 520999.6.peg.1875 or 520999.6.peg.398
   Rhea 16064; KEGG R01030; MetaNetX MNXR100410

225. anteisoheptadecanoyl-Diacylglycerol kinase, EC 2.7.1.107
   1,2-Dianteisoheptadecanoyl-sn-glycerol + ATP → ADP + H+ + 1,2-dianteisoheptadecanoyl-sn-glycerol 3-phosphate (14-methyl-hexadecanoyl, anteiso-C17)  (cytoplasm)
   Genes: 520999.6.peg.1466
   MetaNetX MNXR28711

226. anteisopentadecanoyl-Diacylglycerol kinase, EC 2.7.1.107
   1,2-Dianteisopentadecanoyl-sn-glycerol + ATP → ADP + H+ + 1,2-dianteisopentadecanoyl-sn-glycerol 3-phosphate (12-methyl-tetradecanoyl, anteiso-C15)  (cytoplasm)
   Genes: 520999.6.peg.1466
   MetaNetX MNXR28714

227. isoheptadecanoyl-Diacylglycerol kinase, EC 2.7.1.107
   1,2-Diisoheptadecanoyl-sn-glycerol + ATP → ADP + H+ + 1,2-diisoheptadecanoyl-sn-glycerol 3-phosphate (15-methyl-hexadecanoyl, iso-C17)  (cytoplasm)
   Genes: 520999.6.peg.1466
   MetaNetX MNXR28710

228. isohexadecanoyl-Diacylglycerol kinase, EC 2.7.1.107
   1,2-Diisohexadecanoyl-sn-glycerol + ATP → ADP + H+ + 1,2-diisohexadecanoyl-sn-glycerol 3-phosphate (14-methyl-pentadecanoyl, iso-C16)  (cytoplasm)
   Genes: 520999.6.peg.1466
   MetaNetX MNXR28715

229. isopentadecanoyl-Diacylglycerol kinase, EC 2.7.1.107
   1,2-Diisopentadecanoyl-sn-glycerol + ATP → ADP + H+ + 1,2-diisopentadecanoyl-sn-glycerol 3-phosphate (13-methyl-tetradecanoyl, iso-C15)  (cytoplasm)
   Genes: 520999.6.peg.1466
   MetaNetX MNXR28713

230. isotetradecanoyl-Diacylglycerol kinase, EC 2.7.1.107
   1,2-Diisotetradecanoyl-sn-glycerol + ATP → ADP + H+ + 1,2-diisotetradecanoyl-sn-glycerol 3-phosphate (12-methyl-tridecanoyl, iso-C14)  (cytoplasm)
   Genes: 520999.6.peg.1466
   MetaNetX MNXR28712

231. Lysophospholipase L2 (2-acylglycerophosphoethanolamine, n-C18:0), EC 3.1.1.5
   2-Acyl-sn-glycero-3-phosphoethanolamine (n-C18:0) + H2O → sn-Glycero-3-phosphoethanolamine + H+ + octadecanoate (n-C18:0)  (cytoplasm)
   Genes: 520999.6.peg.1100
   MetaNetX MNXR69371

Subsystem: Glycerophospholipid metabolism